A KEGG organism pathway
Organism: Buchnera aphidicola Tuc7 (Acyrthosiphon pisum) (Prokaryotes > Bacteria > Enterobacteria > Buchnera)
Projected from a reference pathway through KEGG orthologs, so not all of it need apply to this organism.

[Reaction sequence 1 (genes listed for only part of it)]
(1) D-Glyceraldehyde 3-phosphate + Pyruvate <=> 1-Deoxy-D-xylulose 5-phosphate. Pyruvate + D-Glyceraldehyde 3-phosphate <=> 1-Deoxy-D-xylulose 5-phosphate + CO2 (R05636, EC 2.2.1.7). Catalysed by 1-deoxy-D-xylulose-5-phosphate synthase: dxs (BUAPTUC7_458).
(2) 1-Deoxy-D-xylulose 5-phosphate => 2-C-Methyl-D-erythritol 4-phosphate. 2-C-Methyl-D-erythritol 4-phosphate + NADP+ <=> 1-Deoxy-D-xylulose 5-phosphate + NADPH + H+ (R05688, EC 1.1.1.267). Catalysed by 1-deoxy-D-xylulose-5-phosphate reductoisomerase: dxr (BUAPTUC7_232).
(3) 2-C-Methyl-D-erythritol 4-phosphate => 4-(Cytidine 5'-diphospho)-2-C-methyl-D-erythritol. 2-C-Methyl-D-erythritol 4-phosphate + CTP <=> 4-(Cytidine 5'-diphospho)-2-C-methyl-D-erythritol + Diphosphate (R05633, EC 2.7.7.60). Catalysed by 2-C-methyl-D-erythritol 4-phosphate cytidylyltransferase: ygbP (BUAPTUC7_414).
(4) 4-(Cytidine 5'-diphospho)-2-C-methyl-D-erythritol => 2-Phospho-4-(cytidine 5'-diphospho)-2-C-methyl-D-erythritol. 4-(Cytidine 5'-diphospho)-2-C-methyl-D-erythritol + ATP <=> 2-Phospho-4-(cytidine 5'-diphospho)-2-C-methyl-D-erythritol + ADP (R05634, EC 2.7.1.148). Catalysed by 4-diphosphocytidyl-2-C-methyl-D-erythritol kinase: ychB (BUAPTUC7_168).
(5) 2-Phospho-4-(cytidine 5'-diphospho)-2-C-methyl-D-erythritol => 2-C-Methyl-D-erythritol 2,4-cyclodiphosphate. 2-Phospho-4-(cytidine 5'-diphospho)-2-C-methyl-D-erythritol <=> 2-C-Methyl-D-erythritol 2,4-cyclodiphosphate + CMP (R05637, EC 4.6.1.12). Catalysed by 2-C-methyl-D-erythritol 2,4-cyclodiphosphate synthase: ispF (BUAPTUC7_413).
(6) 2-C-Methyl-D-erythritol 2,4-cyclodiphosphate => 1-Hydroxy-2-methyl-2-butenyl 4-diphosphate. 2-C-Methyl-D-erythritol 2,4-cyclodiphosphate + 2 Reduced ferredoxin <=> 1-Hydroxy-2-methyl-2-butenyl 4-diphosphate + H2O + 2 Oxidized ferredoxin (R08689, EC 1.17.7.1). Catalysed by (E)-4-hydroxy-3-methylbut-2-enyl-diphosphate synthase: gcpE (BUAPTUC7_284). Alternatively: 1-Hydroxy-2-methyl-2-butenyl 4-diphosphate + H2O + Oxidized flavodoxin <=> 2-C-Methyl-D-erythritol 2,4-cyclodiphosphate + Reduced flavodoxin (R10859, EC 1.17.7.3). Catalysed by (E)-4-hydroxy-3-methylbut-2-enyl-diphosphate synthase: gcpE.
(7) 1-Hydroxy-2-methyl-2-butenyl 4-diphosphate => Isopentenyl diphosphate. 1-Hydroxy-2-methyl-2-butenyl 4-diphosphate + 2 Reduced ferredoxin + 2 H+ <=> Isopentenyl diphosphate + 2 Oxidized ferredoxin + H2O (R05884, EC 1.17.7.4). Catalysed by 4-hydroxy-3-methylbut-2-en-1-yl diphosphate reductase: lytB (BUAPTUC7_146).
(8) Isopentenyl diphosphate <=> Dimethylallyl diphosphate. Reaction R01123. No gene is listed for this step.

[Reaction sequence 2 (genes listed for only part of it)]
(1) Dimethylallyl diphosphate + Isopentenyl diphosphate => Geranyl diphosphate. Dimethylallyl diphosphate + Isopentenyl diphosphate <=> Diphosphate + Geranyl diphosphate (R01658, EC 2.5.1.1). Catalysed by farnesyl diphosphate synthase: ispA (BUAPTUC7_459).
(2) Geranyl diphosphate + Isopentenyl diphosphate => trans,trans-Farnesyl diphosphate. Geranyl diphosphate + Isopentenyl diphosphate <=> Diphosphate + trans,trans-Farnesyl diphosphate (R02003, EC 2.5.1.10). Catalysed by farnesyl diphosphate synthase: ispA.
(3) trans,trans-Farnesyl diphosphate + Isopentenyl diphosphate => Geranylgeranyl diphosphate. Reaction R02061. No gene is listed for this step.

[Further reactions]
1-Hydroxy-2-methyl-2-butenyl 4-diphosphate => Dimethylallyl diphosphate. Dimethylallyl diphosphate + 2 Oxidized ferredoxin + H2O <=> 1-Hydroxy-2-methyl-2-butenyl 4-diphosphate + 2 Reduced ferredoxin + 2 H+ (R08210, EC 1.17.7.4). Catalysed by 4-hydroxy-3-methylbut-2-en-1-yl diphosphate reductase: lytB.
trans,trans-Farnesyl diphosphate => di-trans,poly-cis-Undecaprenyl diphosphate. trans,trans-Farnesyl diphosphate + 8 Isopentenyl diphosphate <=> di-trans,poly-cis-Undecaprenyl diphosphate + 8 Diphosphate (R06447, EC 2.5.1.31). Catalysed by undecaprenyl diphosphate synthase: uppS (BUAPTUC7_233).

The pathway described above: Terpenoid backbone biosynthesis - Buchnera aphidicola Tuc7 (Acyrthosiphon pisum)
KEGG pathway bau00900
Class: Metabolism > Metabolism of terpenoids and polyketides
